One subsystem of 1630135.4 (emmamglass/ProbioticsAndWomensHealth), a genome-scale metabolic model of Dermabacter vaginalis: 9 reactions and 10 genes.
The model file names no subsystems; reactions are grouped by the subsystem or pathway that their identifiers have in BiGG, VMH, KEGG or MetaCyc, so a group may be only a fragment of its pathway.
Gene identifiers with a prefix, such as dva:DAD186_03110, appear to be sequence matches in KEGG and can belong to other species.

- Toxopyrimidine + 4-Methyl-5--2-hydroxyethyl-thiazole → Thiamin + H2O in the cytosol. Thiamin Hydrolase (EC 3.5.99.2), encoded by dva:DAD186_03110.
- ATP + Thiamin ⇌ AMP + TPP + H+ in the cytosol. Thiamine Pyrophosphokinase (EC 2.7.6.2), encoded by sit:TM1040_1966.
- H2O + TPP ⇌ Phosphate + H+ + Thiamine phosphate in the cytosol. Thiamin Diphosphate Phosphohydrolase (EC 3.6.1.15), encoded by psuu:Psuf_007680 or dva:DAD186_13780.
- Thiamine phosphate + H2O → Phosphate + H+ + Thiamin in the cytosol. Rxnqt-4191.D (EC 3.1.3.-, 3.1.3.100, 3.1.3.2), encoded by psuu:Psuf_007680 or bme:BMEII0655 or dva:DAD186_13780 or llm:llmg_1854.
- ATP + Thiamine phosphate → ADP + TPP in the cytosol. ATP:thiamin-phosphate phosphotransferase (EC 2.7.4.16), encoded by dva:DAD186_12770.
- 4-Methyl-5--2-phosphoethyl-thiazole + 4-Amino-2-methyl-5-diphosphomethylpyrimidine + H+ ⇌ PPi + Thiamine phosphate in the cytosol. Tmp-Ppase (EC 2.5.1.3), encoded by dva:DAD186_03090.
- ATP + 4-Methyl-5--2-hydroxyethyl-thiazole ⇌ ADP + H+ + 4-Methyl-5--2-phosphoethyl-thiazole in the cytosol. Hydroxyethylthiazole Kinase (EC 2.7.1.50), encoded by dva:DAD186_03080.
- ATP + Toxopyrimidine ⇌ ADP + H+ + 4-Amino-5-phosphomethyl-2-methylpyrimidine in the cytosol. Hydroxymethylpyrimidine Kinase (Phosphorylating) (EC 2.7.1.49), encoded by dva:DAD186_03100.
- 4-Amino-5-phosphomethyl-2-methylpyrimidine + ATP ⇌ ADP + 4-Amino-2-methyl-5-diphosphomethylpyrimidine in the cytosol. Hydroxymethylpyrimidine Phosphokinase (EC 2.7.4.7), encoded by dva:DAD186_03100.

Subsystem: Thiamine metabolism